Model Exported from COBRA Toolbox (jensenlab/BacterAI): Phenylalanine, tyrosine and tryptophan biosynthesis
Organism: an organism or community that the file does not name
15 reactions and 16 genes.
The model file names no subsystems; reactions are grouped by the subsystem or pathway that their identifiers have in BiGG, VMH, KEGG or MetaCyc, so a group may be only a fragment of its pathway.

1. Phosphoenolpyruvate:D-erythrose-4-phosphate (R01826), EC 2.5.1.54
   H2O + Phosphoenolpyruvate + D-Erythrose4-phosphate => Phosphate + 2-Dehydro-3-deoxy-D-arabino-heptonate 7-phosphate  (cytosol)
   Genes: SSA_0544 and SSA_0546

2. 2-Dehydro-3-deoxy-D-arabino-heptonate 7-phosphate phosphate-lyase (R03083), EC 4.2.3.4
   2-Dehydro-3-deoxy-D-arabino-heptonate 7-phosphate => Phosphate + 5-Dehydroquinate  (cytosol)
   Genes: SSA_1468

3. 3-Dehydroquinate hydro-lyase (R03084), EC 4.2.1.10
   5-Dehydroquinate => H2O + 3-Dehydroshikimate  (cytosol)
   Genes: SSA_1470

4. Shikimate:NADP+ 5-oxidoreductase (R02413), EC 1.1.1.25
   NADPH + H+ + 3-Dehydroshikimate => NADP + Shikimate  (cytosol)
   Genes: SSA_1469

5. ATP:shikimate 3-phosphotransferase (R02412), EC 2.7.1.71
   ATP + Shikimate => ADP + H+ + 3-phosphoshikimate  (cytosol)
   Genes: SSA_1463

6. Phosphoenolpyruvate:3-phosphoshikimate (R03460), EC 2.5.1.19
   Phosphoenolpyruvate + 3-phosphoshikimate <=> Phosphate + 5-O-(1-Carboxyvinyl)-3-phosphoshikimate  (cytosol)
   Genes: SSA_1464

7. 5-O-(1-Carboxyvinyl)-3-phosphoshikimate phosphate-lyase (R01714), EC 4.2.3.5
   5-O-(1-Carboxyvinyl)-3-phosphoshikimate => Phosphate + Chorismate  (cytosol)
   Genes: SSA_1467

8. Chorismate pyruvate-lyase (amino-accepting) (R00985), EC 4.1.3.27
   Ammonium + Chorismate => H2O + Pyruvate + H+ + Anthranilate  (cytosol)
   Genes: SSA_0632 and SSA_0633

9. N-(5-Phospho-D-ribosyl)anthranilate:pyrophosphate (R01073), EC 2.4.2.18
   Anthranilate + PRPP => PPi + H+ + N-5-phosphoribosyl-anthranilate  (cytosol)
   Genes: SSA_0634

10. N-(5-Phospho-beta-D-ribosyl)anthranilate ketol-isomerase (R03509), EC 5.3.1.24
   N-5-phosphoribosyl-anthranilate => 1-(2-carboxyphenylamino)-1-deoxyribulose 5-phosphate  (cytosol)
   Genes: SSA_0636

11. 1-(2-Carboxyphenylamino)-1-deoxy-D-ribulose-5-phosphate (R03508), EC 4.1.1.48
   H+ + 1-(2-carboxyphenylamino)-1-deoxyribulose 5-phosphate => H2O + CO2 + Indoleglycerol phosphate  (cytosol)
   Genes: SSA_0635

12. Chorismate pyruvate-lyase (amino-accepting) (R00986), EC 4.1.3.27
   L-Glutamine + Chorismate => Pyruvate + L-Glutamate + H+ + Anthranilate  (cytosol)
   Genes: SSA_0632 and SSA_0633

13. Chorismate pyruvatemutase (R01715), EC 5.4.99.5
   Chorismate => Prephenate  (cytosol)
   Genes: SSA_1268

14. Prephenate hydro-lyase (decarboxylating) (R01373), EC 4.2.1.51
   H+ + Prephenate => H2O + CO2 + Phenylpyruvate  (cytosol)
   Genes: SSA_1462

15. Prephenate:NAD+ oxidoreductase(decarboxylating) (R01728), EC 1.3.1.12
   NAD + Prephenate => NADH + CO2 + p-hydroxyphenylpyruvate  (cytosol)
   Genes: SSA_1466